Biosynthesis of amino acids - Streptococcus pneumoniae SPNA45 (serotype 3)
KEGG pathway snu01230
Organism: Streptococcus pneumoniae SPNA45 (serotype 3) (Prokaryotes > Bacteria > Bacilli > Streptococcus)
The steps and any description are KEGG's general ones. This genome's genes are matched to them by orthology.
Class: Pathway map

[Valine/isoleucine biosynthesis, pyruvate => valine / 2-oxobutanoate => isoleucine (module M00019, complete in this genome)]
(1) Pyruvate => (S)-2-Acetolactate. (S)-2-Acetolactate + CO2 <=> 2 Pyruvate (R00226, EC 2.2.1.6). Catalysed by acetolactate synthase I/II/III large subunit: alsS (SPNA45_01613); acetolactate synthase I/III small subunit: ilvH (SPNA45_01612).
(2) (S)-2-Acetolactate <=> 3-Hydroxy-3-methyl-2-oxobutanoic acid (R05071, EC 1.1.1.86). Catalysed by ketol-acid reductoisomerase: ilvC (SPNA45_01611).
(3) 3-Hydroxy-3-methyl-2-oxobutanoic acid => (R)-2,3-Dihydroxy-3-methylbutanoate. (R)-2,3-Dihydroxy-3-methylbutanoate + NADP+ <=> 3-Hydroxy-3-methyl-2-oxobutanoic acid + NADPH + H+ (R04440, EC 1.1.1.86). Catalysed by ketol-acid reductoisomerase: ilvC.
- Alternative to steps 2-3: (S)-2-Acetolactate => (R)-2,3-Dihydroxy-3-methylbutanoate. (R)-2,3-Dihydroxy-3-methylbutanoate + NADP+ <=> (S)-2-Acetolactate + NADPH + H+ (R04439, EC 1.1.1.86). Catalysed by ketol-acid reductoisomerase: ilvC.
(4) (R)-2,3-Dihydroxy-3-methylbutanoate => 3-Methyl-2-oxobutanoic acid. (R)-2,3-Dihydroxy-3-methylbutanoate <=> 3-Methyl-2-oxobutanoic acid + H2O (R04441, EC 4.2.1.9). Catalysed by dihydroxy-acid dehydratase: ilvD (SPNA45_00082).
(5) 3-Methyl-2-oxobutanoic acid <=> L-Valine. L-Valine + 2-Oxoglutarate <=> 3-Methyl-2-oxobutanoic acid + L-Glutamate (R01214, EC 2.6.1.42). Catalysed by branched-chain amino acid aminotransferase: SPNA45_01165.
(6) New starting compound: 2-Oxobutanoate => (S)-2-Aceto-2-hydroxybutanoate. Pyruvate + 2-Oxobutanoate <=> (S)-2-Aceto-2-hydroxybutanoate + CO2 (R08648, EC 2.2.1.6). Catalysed by acetolactate synthase I/II/III large subunit: alsS; acetolactate synthase I/III small subunit: ilvH.
(7) (S)-2-Aceto-2-hydroxybutanoate <=> (R)-3-Hydroxy-3-methyl-2-oxopentanoate (R05069, EC 1.1.1.86). Catalysed by ketol-acid reductoisomerase: ilvC.
(8) (R)-3-Hydroxy-3-methyl-2-oxopentanoate => (R)-2,3-Dihydroxy-3-methylpentanoate. (R)-2,3-Dihydroxy-3-methylpentanoate + NADP+ <=> (R)-3-Hydroxy-3-methyl-2-oxopentanoate + NADPH + H+ (R05068, EC 1.1.1.86). Catalysed by ketol-acid reductoisomerase: ilvC.
(9) (R)-2,3-Dihydroxy-3-methylpentanoate => (S)-3-Methyl-2-oxopentanoic acid. (R)-2,3-Dihydroxy-3-methylpentanoate <=> (S)-3-Methyl-2-oxopentanoic acid + H2O (R05070, EC 4.2.1.9). Catalysed by dihydroxy-acid dehydratase: ilvD.
(10) (S)-3-Methyl-2-oxopentanoic acid <=> L-Isoleucine. L-Isoleucine + 2-Oxoglutarate <=> (S)-3-Methyl-2-oxopentanoic acid + L-Glutamate (R02199, EC 2.6.1.42). Catalysed by branched-chain amino acid aminotransferase: SPNA45_01165.

[Methionine biosynthesis, aspartate => homoserine => methionine (module M00017, complete in this genome)]
(1) L-Aspartate => 4-Phospho-L-aspartate. ATP + L-Aspartate <=> ADP + 4-Phospho-L-aspartate (R00480, EC 2.7.2.4). Catalysed by aspartate kinase: SPNA45_01640.
(2) 4-Phospho-L-aspartate => L-Aspartate 4-semialdehyde. L-Aspartate 4-semialdehyde + Orthophosphate + NADP+ <=> 4-Phospho-L-aspartate + NADPH + H+ (R02291, EC 1.2.1.11). Catalysed by aspartate-semialdehyde dehydrogenase: asd (SPNA45_01310).
(3) L-Aspartate 4-semialdehyde => L-Homoserine. L-Homoserine + NAD+ <=> L-Aspartate 4-semialdehyde + NADH + H+ (R01773, EC 1.1.1.3). Catalysed by homoserine dehydrogenase: hom (SPNA45_00841). Alternatively: L-Homoserine + NADP+ <=> L-Aspartate 4-semialdehyde + NADPH + H+ (R01775, EC 1.1.1.3). Catalysed by homoserine dehydrogenase: hom.
(4) L-Homoserine => O-Succinyl-L-homoserine. Succinyl-CoA + L-Homoserine <=> CoA + O-Succinyl-L-homoserine (R01777, EC 2.3.1.46). Catalysed by homoserine O-succinyltransferase/O-acetyltransferase: metA (SPNA45_00646).
(5) O-Succinyl-L-homoserine => L-Cystathionine. O-Succinyl-L-homoserine + L-Cysteine <=> L-Cystathionine + Succinate (R03260, EC 2.5.1.48). Catalysed by cystathionine gamma-synthase: SPNA45_00695.
(6) From the product of step 3: L-Homoserine => O-Phospho-L-homoserine. ATP + L-Homoserine <=> ADP + O-Phospho-L-homoserine (R01771, EC 2.7.1.39). Catalysed by homoserine kinase: thrB (SPNA45_00842), SPNA45_00843.
(7) O-Phospho-L-homoserine => L-Cystathionine. Reaction R13363. No gene is listed for this step.
(8) L-Cystathionine => L-Homocysteine. L-Cystathionine + H2O <=> L-Homocysteine + Ammonia + Pyruvate (R01286, EC 4.4.1.13). Catalysed by cysteine-S-conjugate beta-lyase: SPNA45_00696.
(9) L-Homocysteine => L-Methionine. 5-Methyltetrahydropteroyltri-L-glutamate + L-Homocysteine <=> Tetrahydropteroyltri-L-glutamate + L-Methionine (R04405, EC 2.1.1.14). Catalysed by 5-methyltetrahydropteroyltriglutamate--homocysteine methyltransferase: metE (SPNA45_01513).

[Tryptophan biosynthesis, chorismate => tryptophan (module M00023, complete in this genome)]
(1) Chorismate => Anthranilate. Chorismate + Ammonia <=> Anthranilate + Pyruvate + H2O (R00985, EC 4.1.3.27). Catalysed by anthranilate synthase component I: trpE (SPNA45_00427); anthranilate synthase component II: trpG (SPNA45_00428). Alternatively: Chorismate + L-Glutamine <=> Anthranilate + Pyruvate + L-Glutamate (R00986, EC 4.1.3.27). Catalysed by anthranilate synthase component I: trpE; anthranilate synthase component II: trpG.
(2) Anthranilate => N-(5-Phospho-D-ribosyl)anthranilate. N-(5-Phospho-D-ribosyl)anthranilate + Diphosphate <=> Anthranilate + 5-Phospho-alpha-D-ribose 1-diphosphate (R01073, EC 2.4.2.18). Catalysed by anthranilate phosphoribosyltransferase: trpD (SPNA45_00429).
(3) N-(5-Phospho-D-ribosyl)anthranilate <=> 1-(2-Carboxyphenylamino)-1-deoxy-D-ribulose 5-phosphate (R03509, EC 5.3.1.24). Catalysed by phosphoribosylanthranilate isomerase: trpF (SPNA45_00431).
(4) 1-(2-Carboxyphenylamino)-1-deoxy-D-ribulose 5-phosphate => Indoleglycerol phosphate. 1-(2-Carboxyphenylamino)-1-deoxy-D-ribulose 5-phosphate <=> Indoleglycerol phosphate + CO2 + H2O (R03508, EC 4.1.1.48). Catalysed by indole-3-glycerol phosphate synthase: trpC (SPNA45_00430).
(5) Indoleglycerol phosphate => L-Tryptophan. L-Serine + Indoleglycerol phosphate <=> L-Tryptophan + D-Glyceraldehyde 3-phosphate + H2O (R02722, EC 4.2.1.20). Catalysed by tryptophan synthase alpha chain: trpA (SPNA45_00433); tryptophan synthase beta chain: trpB (SPNA45_00432).

[Glycolysis, core module involving three-carbon compounds (module M00002, complete in this genome)]
(1) Glycerone phosphate <=> D-Glyceraldehyde 3-phosphate. D-Glyceraldehyde 3-phosphate <=> Glycerone phosphate (R01015, EC 5.3.1.1). Catalysed by triosephosphate isomerase (TIM): tpi (SPNA45_00648).
(2) D-Glyceraldehyde 3-phosphate <=> 3-Phospho-D-glyceroyl phosphate. D-Glyceraldehyde 3-phosphate + Orthophosphate + NAD+ <=> 3-Phospho-D-glyceroyl phosphate + NADH + H+ (R01061, EC 1.2.1.12). Catalysed by glyceraldehyde 3-phosphate dehydrogenase (phosphorylating): plr (SPNA45_00207).
(3) 3-Phospho-D-glyceroyl phosphate <=> 3-Phospho-D-glycerate. ATP + 3-Phospho-D-glycerate <=> ADP + 3-Phospho-D-glyceroyl phosphate (R01512, EC 2.7.2.3). Catalysed by phosphoglycerate kinase: pgk (SPNA45_01579).
(4) 3-Phospho-D-glycerate <=> 2-Phospho-D-glycerate. 2-Phospho-D-glycerate <=> 3-Phospho-D-glycerate (R01518, EC 5.4.2.11). Catalysed by 2,3-bisphosphoglycerate-dependent phosphoglycerate mutase: gpmA (SPNA45_00585).
(5) 2-Phospho-D-glycerate <=> Phosphoenolpyruvate. 2-Phospho-D-glycerate <=> Phosphoenolpyruvate + H2O (R00658, EC 4.2.1.11). Catalysed by enolase 1/2/3: eno (SPNA45_01419).
(6) Phosphoenolpyruvate => Pyruvate. ATP + Pyruvate <=> ADP + Phosphoenolpyruvate (R00200, EC 2.7.1.40). Catalysed by pyruvate kinase: pyk (SPNA45_01200).

[Proline biosynthesis, glutamate => proline (module M00015, complete in this genome)]
(1) L-Glutamate => L-Glutamyl 5-phosphate. ATP + L-Glutamate <=> ADP + L-Glutamyl 5-phosphate (R00239, EC 2.7.2.11). Catalysed by glutamate 5-kinase: proB (SPNA45_01232).
(2) L-Glutamyl 5-phosphate => L-Glutamate 5-semialdehyde. L-Glutamate 5-semialdehyde + Orthophosphate + NADP+ <=> L-Glutamyl 5-phosphate + NADPH + H+ (R03313, EC 1.2.1.41). Catalysed by glutamate-5-semialdehyde dehydrogenase: proA (SPNA45_01233).
(3) L-Glutamate 5-semialdehyde => (S)-1-Pyrroline-5-carboxylate. L-Glutamate 5-semialdehyde <=> (S)-1-Pyrroline-5-carboxylate + H2O (R03314). Non-enzymatic.
(4) (S)-1-Pyrroline-5-carboxylate => L-Proline. L-Proline + NADP+ <=> (S)-1-Pyrroline-5-carboxylate + NADPH + H+ (R01251, EC 1.5.1.2). Catalysed by pyrroline-5-carboxylate reductase: proC (SPNA45_01234).

[Cysteine biosynthesis, serine => cysteine (module M00021, complete in this genome)]
(1) L-Serine => O-Acetyl-L-serine. L-Serine + Acetyl-CoA <=> O-Acetyl-L-serine + CoA (R00586, EC 2.3.1.30). Catalysed by serine O-acetyltransferase: cysE (SPNA45_01510).
(2) O-Acetyl-L-serine + Hydrogen sulfide => L-Cysteine. O-Acetyl-L-serine + Hydrogen sulfide <=> L-Cysteine + Acetate (R00897, EC 2.5.1.47). Catalysed by cysteine synthase: cysM (SPNA45_02063).

[Lysine biosynthesis, acetyl-DAP pathway, aspartate => lysine (module M00525, partly present)]
(1) L-Aspartate => 4-Phospho-L-aspartate. Reaction R00480 (SPNA45_01640), as in step 1 of module M00017.
(2) 4-Phospho-L-aspartate => L-Aspartate 4-semialdehyde. Reaction R02291 (asd), as in step 2 of module M00017.
(3) L-Aspartate 4-semialdehyde => (2S,4S)-4-Hydroxy-2,3,4,5-tetrahydrodipicolinate. L-Aspartate 4-semialdehyde + Pyruvate <=> (2S,4S)-4-Hydroxy-2,3,4,5-tetrahydrodipicolinate + H2O (R10147, EC 4.3.3.7). Catalysed by 4-hydroxy-tetrahydrodipicolinate synthase: dapA (SPNA45_01311).
(4) (2S,4S)-4-Hydroxy-2,3,4,5-tetrahydrodipicolinate => 2,3,4,5-Tetrahydrodipicolinate. 2,3,4,5-Tetrahydrodipicolinate + NAD+ + H2O <=> (2S,4S)-4-Hydroxy-2,3,4,5-tetrahydrodipicolinate + NADH + H+ (R04198, EC 1.17.1.8). Catalysed by 4-hydroxy-tetrahydrodipicolinate reductase: dapB (SPNA45_00664). Alternatively: 2,3,4,5-Tetrahydrodipicolinate + NADP+ + H2O <=> (2S,4S)-4-Hydroxy-2,3,4,5-tetrahydrodipicolinate + NADPH + H+ (R04199, EC 1.17.1.8). Catalysed by 4-hydroxy-tetrahydrodipicolinate reductase: dapB.
(5) 2,3,4,5-Tetrahydrodipicolinate => N-Acetyl-L-2-amino-6-oxopimelate. Reaction R04364. No gene is listed for this step.
(6) N-Acetyl-L-2-amino-6-oxopimelate => N6-Acetyl-LL-2,6-diaminoheptanedioate. N6-Acetyl-LL-2,6-diaminoheptanedioate + 2-Oxoglutarate <=> N-Acetyl-L-2-amino-6-oxopimelate + L-Glutamate (R04467, EC 2.6.1.-). Catalysed by aminotransferase: SPNA45_01990.
(7) N6-Acetyl-LL-2,6-diaminoheptanedioate => LL-2,6-Diaminoheptanedioate. N6-Acetyl-LL-2,6-diaminoheptanedioate + H2O <=> Acetate + LL-2,6-Diaminoheptanedioate (R02733, EC 3.5.1.47). Catalysed by N-acetyldiaminopimelate deacetylase: SPNA45_00115, SPNA45_00116.
(8) LL-2,6-Diaminoheptanedioate => meso-2,6-Diaminoheptanedioate. Reaction R02735. No gene is listed for this step.
(9) meso-2,6-Diaminoheptanedioate => L-Lysine. meso-2,6-Diaminoheptanedioate <=> L-Lysine + CO2 (R00451, EC 4.1.1.20). Catalysed by diaminopimelate decarboxylase: SPNA45_00240.

[Lysine biosynthesis, succinyl-DAP pathway, aspartate => lysine (module M00016, partly present)]
(1) L-Aspartate => 4-Phospho-L-aspartate. Reaction R00480 (SPNA45_01640), as in step 1 of module M00017.
(2) 4-Phospho-L-aspartate => L-Aspartate 4-semialdehyde. Reaction R02291 (asd), as in step 2 of module M00017.
(3) L-Aspartate 4-semialdehyde => (2S,4S)-4-Hydroxy-2,3,4,5-tetrahydrodipicolinate. Reaction R10147 (dapA), as in step 3 of module M00525.
(4) (2S,4S)-4-Hydroxy-2,3,4,5-tetrahydrodipicolinate => 2,3,4,5-Tetrahydrodipicolinate. Reaction R04198 (dapB), as in step 4 of module M00525. Alternatively: Reaction R04199 (dapB), as in step 4 of module M00525.
(5) 2,3,4,5-Tetrahydrodipicolinate => N-Succinyl-2-L-amino-6-oxoheptanedioate. Succinyl-CoA + 2,3,4,5-Tetrahydrodipicolinate + H2O <=> CoA + N-Succinyl-2-L-amino-6-oxoheptanedioate (R04365, EC 2.3.1.117). Catalysed by 2,3,4,5-tetrahydropyridine-2,6-dicarboxylate N-succinyltransferase: SPNA45_00114.
(6) N-Succinyl-2-L-amino-6-oxoheptanedioate => N-Succinyl-LL-2,6-diaminoheptanedioate. Reaction R04475. No gene is listed for this step.
(7) N-Succinyl-LL-2,6-diaminoheptanedioate => LL-2,6-Diaminoheptanedioate. N-Succinyl-LL-2,6-diaminoheptanedioate + H2O <=> Succinate + LL-2,6-Diaminoheptanedioate (R02734, EC 3.5.1.18). Catalysed by succinyl-diaminopimelate desuccinylase: SPNA45_01883.
(8) LL-2,6-Diaminoheptanedioate => meso-2,6-Diaminoheptanedioate. Reaction R02735. No gene is listed for this step.
(9) meso-2,6-Diaminoheptanedioate => L-Lysine. Reaction R00451 (SPNA45_00240), as in step 9 of module M00525.

[Shikimate pathway, phosphoenolpyruvate + erythrose-4P => chorismate (module M00022, partly present)]
(1) Phosphoenolpyruvate + D-Erythrose 4-phosphate => 2-Dehydro-3-deoxy-D-arabino-heptonate 7-phosphate. Phosphoenolpyruvate + D-Erythrose 4-phosphate + H2O <=> 2-Dehydro-3-deoxy-D-arabino-heptonate 7-phosphate + Orthophosphate (R01826, EC 2.5.1.54). Catalysed by 3-deoxy-7-phosphoheptulonate synthase: aroF1 (SPNA45_00542), aroF (SPNA45_00543).
(2) 2-Dehydro-3-deoxy-D-arabino-heptonate 7-phosphate => 3-Dehydroquinate. 2-Dehydro-3-deoxy-D-arabino-heptonate 7-phosphate <=> 3-Dehydroquinate + Orthophosphate (R03083, EC 4.2.3.4). Catalysed by 3-dehydroquinate synthase: aroB (SPNA45_00827).
(3) 3-Dehydroquinate => 3-Dehydroshikimate. 3-Dehydroquinate <=> 3-Dehydroshikimate + H2O (R03084, EC 4.2.1.10). Catalysed by 3-dehydroquinate dehydratase I: aroD (SPNA45_00825).
(4) 3-Dehydroshikimate => Shikimate. Reaction R02413. No gene is listed for this step.
(5) Shikimate => Shikimate 3-phosphate. ATP + Shikimate <=> ADP + Shikimate 3-phosphate (R02412, EC 2.7.1.71). Catalysed by shikimate kinase: aroK (SPNA45_00832).
(6) Shikimate 3-phosphate => 5-O-(1-Carboxyvinyl)-3-phosphoshikimate. Phosphoenolpyruvate + Shikimate 3-phosphate <=> Orthophosphate + 5-O-(1-Carboxyvinyl)-3-phosphoshikimate (R03460, EC 2.5.1.19). Catalysed by 3-phosphoshikimate 1-carboxyvinyltransferase: aroA (SPNA45_00831).
(7) 5-O-(1-Carboxyvinyl)-3-phosphoshikimate => Chorismate. 5-O-(1-Carboxyvinyl)-3-phosphoshikimate <=> Chorismate + Orthophosphate (R01714, EC 4.2.3.5). Catalysed by chorismate synthase: aroF (SPNA45_00828).

[Pentose phosphate pathway, non-oxidative phase, fructose-6P => ribose-5P (module M00007, partly present)]
(1) D-Fructose 6-phosphate + D-Glyceraldehyde 3-phosphate <=> D-Erythrose 4-phosphate + D-Xylulose 5-phosphate (R01067, EC 2.2.1.1). Catalysed by transketolase: SPNA45_00080, SPNA45_00081, tkt (SPNA45_00191), SPNA45_00613.
(2) D-Erythrose 4-phosphate + D-Fructose 6-phosphate <=> Sedoheptulose 7-phosphate + D-Glyceraldehyde 3-phosphate. Reaction R08575. No gene is listed for this step.
(3) Sedoheptulose 7-phosphate + D-Glyceraldehyde 3-phosphate <=> D-Ribose 5-phosphate + D-Xylulose 5-phosphate (R01641, EC 2.2.1.1). Catalysed by transketolase: SPNA45_00080, SPNA45_00081, tkt, SPNA45_00613.
(4) D-Xylulose 5-phosphate <=> D-Ribulose 5-phosphate. Reaction R01529. No gene is listed for this step.
(5) D-Ribulose 5-phosphate <=> D-Ribose 5-phosphate. D-Ribose 5-phosphate <=> D-Ribulose 5-phosphate (R01056, EC 5.3.1.6). Catalysed by ribose 5-phosphate isomerase A: rpiA (SPNA45_01142).

[Cysteine biosynthesis, methionine => cysteine (module M00609, partly present)]
(1) L-Methionine => S-Adenosyl-L-methionine. Orthophosphate + Diphosphate + S-Adenosyl-L-methionine <=> ATP + L-Methionine + H2O (R00177, EC 2.5.1.6). Catalysed by S-adenosylmethionine synthetase: metK (SPNA45_01087).
(2) S-Adenosyl-L-methionine => S-Adenosyl-L-homocysteine. Reaction R10404. No gene is listed for this step.
(3) S-Adenosyl-L-homocysteine => S-Ribosyl-L-homocysteine. S-Adenosyl-L-homocysteine + H2O <=> S-Ribosyl-L-homocysteine + Adenine (R00194, EC 3.2.2.9). Catalysed by adenosylhomocysteine nucleosidase: SPNA45_01288.
(4) S-Ribosyl-L-homocysteine => L-Homocysteine. S-Ribosyl-L-homocysteine <=> (S)-4,5-Dihydroxypentane-2,3-dione + L-Homocysteine (R01291, EC 4.4.1.21). Catalysed by S-ribosylhomocysteine lyase: luxS (SPNA45_01696).
(5) L-Homocysteine => L-Cystathionine. Reaction R10305. No gene is listed for this step.
(6) L-Cystathionine => L-Cysteine. Reaction R01001. No gene is listed for this step.

[Phenylalanine biosynthesis, chorismate => phenylpyruvate => phenylalanine (module M00024, partly present)]
(1) Chorismate <=> Prephenate (R01715, EC 5.4.99.5). Catalysed by chorismate mutase: SPNA45_00888.
(2) Prephenate => Phenylpyruvate. Prephenate <=> Phenylpyruvate + H2O + CO2 (R01373, EC 4.2.1.51). Catalysed by prephenate dehydratase: pheA (SPNA45_00833).
(3) Phenylpyruvate => L-Phenylalanine. Reaction R00694. No gene is listed for this step.

[Formaldehyde assimilation, ribulose monophosphate pathway (module M00345, partly present)]
(1) D-Ribulose 5-phosphate + Formaldehyde <=> D-arabino-Hex-3-ulose 6-phosphate. Reaction R05338. No gene is listed for this step.
(2) D-arabino-Hex-3-ulose 6-phosphate <=> D-Fructose 6-phosphate. Reaction R05339. No gene is listed for this step.
(3) D-Fructose 6-phosphate <=> D-Fructose 1,6-bisphosphate. ATP + D-Fructose 6-phosphate <=> ADP + D-Fructose 1,6-bisphosphate (R00756, EC 2.7.1.11). Catalysed by 6-phosphofructokinase 1: pfk (SPNA45_01199).
(4) D-Fructose 1,6-bisphosphate <=> D-Glyceraldehyde 3-phosphate. D-Fructose 1,6-bisphosphate <=> Glycerone phosphate + D-Glyceraldehyde 3-phosphate (R01068, EC 4.1.2.13). Catalysed by fructose-bisphosphate aldolase, class II: fba (SPNA45_01499).

[Further reactions]
- L-Threonine => 2-Oxobutanoate. L-Threonine <=> 2-Oxobutanoate + Ammonia (R00996, EC 4.3.1.19). Catalysed by threonine dehydratase: ilvA (SPNA45_01608).
- Carbamoyl phosphate + L-Ornithine => L-Citrulline. Carbamoyl phosphate + L-Ornithine <=> Orthophosphate + L-Citrulline (R01398, EC 2.1.3.3). Catalysed by ornithine carbamoyltransferase: arcB (SPNA45_02003).
- O-Phospho-L-homoserine => L-Threonine. O-Phospho-L-homoserine + H2O <=> L-Threonine + Orthophosphate (R01466, EC 4.2.3.1). Catalysed by threonine synthase: SPNA45_00155.
- (R)-2-Methylmalate => 2-Methylmaleate. (R)-2-Methylmalate <=> 2-Methylmaleate + H2O (R03896, EC 4.2.1.35). Catalysed by 3-isopropylmalate/(R)-2-methylmalate dehydratase small subunit: SPNA45_00927.
- 2-Methylmaleate => D-erythro-3-Methylmalate. 2-Methylmaleate + H2O <=> D-erythro-3-Methylmalate (R03898, EC 4.2.1.35). Catalysed by 3-isopropylmalate/(R)-2-methylmalate dehydratase small subunit: SPNA45_00927.
- D-erythro-3-Methylmalate => 2-Oxobutanoate. 2-Oxobutanoate + CO2 + NADH + H+ <=> D-erythro-3-Methylmalate + NAD+ (R00994, EC 1.1.1.85). Catalysed by 3-isopropylmalate dehydrogenase: leuB (SPNA45_00925).
- O-Phospho-L-serine => L-Serine. O-Phospho-L-serine + H2O <=> L-Serine + Orthophosphate (R00582, EC 3.1.3.3). Catalysed by phosphoserine phosphatase: SPNA45_01416.
- Prephenate => 3-(4-Hydroxyphenyl)pyruvate. Prephenate + NAD+ <=> 3-(4-Hydroxyphenyl)pyruvate + CO2 + NADH + H+ (R01728, EC 1.3.1.12). Catalysed by prephenate dehydrogenase: tyrA (SPNA45_00829).
- L-Arogenate => L-Phenylalanine. L-Arogenate <=> L-Phenylalanine + H2O + CO2 (R00691, EC 4.2.1.51). Catalysed by prephenate dehydratase: pheA.
- D-Ribose 5-phosphate => 5-Phospho-alpha-D-ribose 1-diphosphate. ATP + D-Ribose 5-phosphate <=> AMP + 5-Phospho-alpha-D-ribose 1-diphosphate (R01049, EC 2.7.6.1). Catalysed by ribose-phosphate pyrophosphokinase: prsA2 (SPNA45_01388), prsA1 (SPNA45_01995).
- 3-Methyl-2-oxobutanoic acid => alpha-Isopropylmalate. alpha-Isopropylmalate + CoA <=> Acetyl-CoA + 3-Methyl-2-oxobutanoic acid + H2O (R01213, EC 2.3.3.13). Catalysed by 2-isopropylmalate synthase: leuA (SPNA45_00924).
- alpha-Isopropylmalate => (2R,3S)-3-Isopropylmalate. (2R,3S)-3-Isopropylmalate <=> alpha-Isopropylmalate (R10170, EC 4.2.1.33). Catalysed by 3-isopropylmalate/(R)-2-methylmalate dehydratase small subunit: SPNA45_00927.
- (2R,3S)-3-Isopropylmalate => 4-Methyl-2-oxopentanoate. (2R,3S)-3-Isopropylmalate + NAD+ <=> 4-Methyl-2-oxopentanoate + CO2 + NADH + H+ (R10052, EC 1.1.1.85). Catalysed by 3-isopropylmalate dehydrogenase: leuB.
- L-Aspartate => L-Asparagine. ATP + L-Aspartate + Ammonia <=> AMP + Diphosphate + L-Asparagine (R00483, EC 6.3.1.1). Catalysed by aspartate--ammonia ligase: asnA (SPNA45_00246).
- L-Glutamate => L-Glutamine. ATP + L-Glutamate + Ammonia <=> ADP + Orthophosphate + L-Glutamine (R00253, EC 6.3.1.2). Catalysed by glutamine synthetase: glnA (SPNA45_01576).
- Glycine <=> L-Serine. 5,10-Methylenetetrahydrofolate + Glycine + H2O <=> Tetrahydrofolate + L-Serine (R00945, EC 2.1.2.1). Catalysed by glycine hydroxymethyltransferase: glyA (SPNA45_01319).
- L-Serine => Pyruvate. L-Serine <=> Pyruvate + Ammonia (R00220, EC 4.3.1.17, 4.3.1.19). Catalysed by L-serine dehydratase: sdhB (SPNA45_01933), sdhA (SPNA45_01934); threonine dehydratase: ilvA.
- 2-Oxoglutarate <=> L-Glutamate. L-Alanine + 2-Oxoglutarate <=> Pyruvate + L-Glutamate (R00258, EC 2.6.1.2). Catalysed by alanine-synthesizing transaminase: SPNA45_00226.
- (S)-1-Pyrroline-5-carboxylate => L-Proline. L-Proline + NAD+ <=> (S)-1-Pyrroline-5-carboxylate + NADH + H+ (R01248, EC 1.5.1.2). Catalysed by pyrroline-5-carboxylate reductase: proC.
- O-Phospho-L-serine => L-Cysteine. O-Phospho-L-serine + Hydrogen sulfide <=> L-Cysteine + Orthophosphate (R07274, EC 2.5.1.47). Catalysed by cysteine synthase: cysM.
- L-Leucine <=> 4-Methyl-2-oxopentanoate. L-Leucine + 2-Oxoglutarate <=> 4-Methyl-2-oxopentanoate + L-Glutamate (R01090, EC 2.6.1.42). Catalysed by branched-chain amino acid aminotransferase: SPNA45_01165.

[Modules complete in this genome]
- Valine/isoleucine biosynthesis, pyruvate => valine / 2-oxobutanoate => isoleucine (M00019)
- Cysteine biosynthesis, serine => cysteine (M00021)
- Tryptophan biosynthesis, chorismate => tryptophan (M00023)
- Glycolysis, core module involving three-carbon compounds (M00002)
- PRPP biosynthesis, ribose-5P => PRPP (M00005)
- Proline biosynthesis, glutamate => proline (M00015)
- Methionine biosynthesis, aspartate => homoserine => methionine (M00017)
- Threonine biosynthesis, aspartate => homoserine => threonine (M00018)
- Isoleucine biosynthesis, threonine => 2-oxobutanoate => isoleucine (M00570)
